Nicotinate and nicotinamide metabolism in Streptococcus sp. FDAARGOS_520
Subsystem of 2420308.3 (emmamglass/PATHGENN), a genome-scale metabolic model of Streptococcus sp. FDAARGOS_520. It holds 15 reactions and 19 genes.
The model file names no subsystems; reactions are grouped by the subsystem or pathway that their identifiers have in BiGG, VMH, KEGG or MetaCyc, so a group may be only a fragment of its pathway.
The model names genes by KEGG entries, such as san:gbs1161. These are probably homologs, not this organism's own genes.

reaction | equation | compartment | EC | gene rule | PMID
Rxnbwi-19.X | ATP + NAD ⇌ NADP + ADP + H+ | cytosol | 2.7.1.23 | san:gbs1161 | -
NAD diphosphatase | H2O + NAD → AMP + 2 H+ + Nicotinamide ribonucleotide | cytosol | 3.6.1.22, 3.6.1.9 | bhl:Bache_1996 | -
Atp:Nicotinamide-Nucleotide Adenylyltransferase, Nucleus | Nicotinamide ribonucleotide + ATP ⇌ NAD + PPi | cytosol | 2.7.7.1, 2.7.7.18 | smf:Smon_0517 or cpro:CPRO_05830 or mul:MUL_3692 or sag:SAG1662 | -
ATP:N-ribosylnicotinamide 5'-phosphotransferase | N-Ribosylnicotinamide + ATP ⇌ ADP + H+ + Nicotinamide ribonucleotide | cytosol | 2.7.1.22 | smf:Smon_0517 | -
Nicotinamide-D-ribonucleotide amidohydrolase | H2O + Nicotinamide ribonucleotide ⇌ NH3 + Nicotinate ribonucleotide | cytosol | 3.5.1.42 | san:gbs2048 | -
Atp:Nicotinamide-Nucleotide Adenylyltransferase, Nucleus | ATP + Nicotinate ribonucleotide → Deamido-NAD + PPi | cytosol | 2.7.7.1, 2.7.7.18 | smf:Smon_0517 or cpro:CPRO_05830 or mul:MUL_3692 or sag:SAG1662 | -
Nad(+) Synthetase | ATP + NH3 + Deamido-NAD → NAD + PPi + AMP + 2 H+ | cytosol | 6.3.1.5, 6.3.5.1 | sag:SAG0296 | -
Deamino-NAD+ nucleotidohydrolase | H2O + Deamido-NAD ⇌ AMP + 2 H+ + Nicotinate ribonucleotide | cytosol | 3.6.1.22, 3.6.1.9 | bhl:Bache_1996 | -
Nicotinate D-ribonucleotide phosphohydrolase | H2O + Nicotinate ribonucleotide → Nicotinate D-ribonucleoside + Phosphate | cytosol | 3.1.3.5 | bih:BIP78_1623 or blh:BaLi_c34950 or paee:R70331_06225 or sak:SAK_1364 or llm:llmg_0192 | -
Nicotinate D-ribonucleoside:orthophosphate ribosyltransferase | Nicotinate D-ribonucleoside + Phosphate ⇌ H+ + Niacin + Ribose 1-phosphate | cytosol | 2.4.2.1 | sag:SAG1178 or sag:SAG1180 | -
Nicotinate Phosphoribosyltransferase | PPi + Nicotinate ribonucleotide ⇌ PRPP + Niacin | cytosol | 2.4.2.11 | sag:SAG0295 or aaxa:NCTC10138_01451 | -
Nicotinamidase | Nicotinamide + H2O ⇌ NH3 + Niacin | cytosol | 3.5.1.19, 3.5.1.4 | tep:TepRe1_1603 | -
N-Ribosylnicotinamide:orthophosphate ribosyltransferase | Phosphate + N-Ribosylnicotinamide ⇌ H+ + Nicotinamide + Ribose 1-phosphate | cytosol | 2.4.2.1 | sag:SAG1178 or sag:SAG1180 | -
Nicotinamide ribonucleotide phosphohydrolase | H2O + Nicotinamide ribonucleotide ⇌ Phosphate + N-Ribosylnicotinamide | cytosol | 3.1.3.5 | bih:BIP78_1623 or blh:BaLi_c34950 or paee:R70331_06225 or sak:SAK_1364 or llm:llmg_0192 | -
N-ribosylnicotinamide ribohydrolase | H2O + N-Ribosylnicotinamide → H+ + Nicotinamide + beta-D-Ribofuranose | cytosol | 3.2.2.-, 3.2.2.1 | sag:SAG0528 | -

Genes: smf:Smon_0517, cpro:CPRO_05830, mul:MUL_3692, sag:SAG1662, san:gbs2048, sag:SAG0296, san:gbs1161, bih:BIP78_1623, blh:BaLi_c34950, paee:R70331_06225, sak:SAK_1364, llm:llmg_0192, sag:SAG0295, aaxa:NCTC10138_01451, tep:TepRe1_1603, sag:SAG1178, sag:SAG1180, bhl:Bache_1996, sag:SAG0528